AGORA2 Escherichia coli KTE141: Cell wall biosynthesis
Organism: Escherichia coli KTE141
39 reactions and 36 genes.

1. R07384
   CMP + 2 H+ + Plasmenylethanolamine ⇌ 1-Alkenyl-2-acylglycerol + CDP-ethanolamine(1-)  (cytosol)
   Genes: A1YS_RS20380 or WP_000964134.1
   MetaNetX MNXR17268

2. Ethanolamine ammonia-lyase, EC 4.3.1.7
   Ethanolamine → Acetaldehyde + Ammonium  (cytosol)
   Genes: A1YS_RS08440 or (A1YS_RS08445 or WP_000372364.1) or (WP_000423742.1 or A1YS_RS15155)
   Rhea 15316; KEGG R00749; MetaNetX MNXR97968

3. Ethanolamine phosphorylase, EC 4.99.1.-
   Ethanolamine + phosphate → (2-Aminoethyl)phosphonate + Hydrogen peroxide  (cytosol)
   Genes: A1YS_RS04025
   MetaNetX MNXR15609

4. glucosamine-1-phosphate N-acetyltransferase, EC 2.3.1.157
   Acetyl-CoA + D-Glucosamine 1-phosphate → N-Acetyl-D-glucosamine 1-phosphate + CoA + H+  (cytosol)
   Genes: 1182721.3.4386_5_4.peg
   MetaNetX MNXR2417

5. glutamine synthetase (uaaAgld), EC 6.3.1.2
   ATP + Ammonium + Undecaprenyl-diphospho-N-acetylmuramoyl-(N-acetylglucosamine)-L-alanyl-D-glutamyl-L-lysyl-D-alanyl-D-alanine → ADP + H+ + phosphate + Undecaprenyl-diphospho-N-acetylmuramoyl-(N-acetylglucosamine)-L-alanyl-D-glutaminyl-L-lysyl-D-alanyl-D-alanine  (cytosol)
   Genes: A1YS_RS01375
   MetaNetX MNXR83019

6. 3-hydroxybutyryl-CoA dehydrogenase, EC 1.1.1.157
   3-hydroxyadipyl-CoA + NAD+ → 2 H+ + NADH + 3-Oxoadipyl-CoA  (cytosol)

7. Hexadecanoyl(palmitoyl)-glycerol-3-phosphate O-acyltransferase
   Glycerol 3-phosphate + fa6coa,Iso-C16:0 CoA Isohexadecanoyl-CoA ⇌ 1-hexadecanoyl-sn-glycerol 3-phosphate + CoA  (cytosol)
   Genes: (WP_001272796.1 or A1YS_RS22585) or (A1YS_RS15360 and A1YS_RS05485)
   MetaNetX MNXR80496

8. phosphoglucosamine mutase, EC 5.4.2.10
   D-Glucosamine 1-phosphate ⇌ D-Glucosamine 6-phosphate  (cytosol)
   Genes: 1182721.3.3790_3.peg
   MetaNetX MNXR4183

9. Stearoyl-glycerol-3-phosphate O-acyltransferase
   Glycerol 3-phosphate + Stearoyl-CoA (n-C18:0CoA) → 1-octadecanoyl-sn-glycerol 3-phosphate + CoA  (cytosol)
   Genes: (WP_001272796.1 or A1YS_RS22585) or (A1YS_RS15360 and A1YS_RS05485)
   MetaNetX MNXR92341

10. Tetradecanoyl-CoA(myristoyl)-glycerol-3-phosphate O-acyltransferase
   Glycerol 3-phosphate + Tetradecanoyl-CoA (n-C14:0CoA) ⇌ 1-tetradecanoyl-sn-glycerol 3-phosphate + CoA  (cytosol)
   Genes: (A1YS_RS22585 or WP_001272796.1) or (A1YS_RS15360 and A1YS_RS05485)
   MetaNetX MNXR28660

11. dTDP-4-amino-4,6-dideoxy-D-glucose transaminase, EC 2.6.1.59
   dTDP-4-dehydro-6-deoxy-alpha-D-glucose(2-) + L-glutamate → 2-Oxoglutarate + dTDP-4-amino-4,6-dideoxy-D-galactose  (cytosol)
   Genes: A1YS_RS01885
   MetaNetX MNXR76035

12. dTDP-4-amino-4,6-dideoxy-D-glucose acetyltransferase, EC 2.3.1.210
   Acetyl-CoA + dTDP-4-amino-4,6-dideoxy-D-galactose → CoA + dTDP-4-acetamido-4,6-dideoxy-D-galactose + H+  (cytosol)
   Genes: A1YS_RS01890
   MetaNetX MNXR94268

13. DTDP-4-Dehydrorhamnose 3, 5-Epimerase, EC 5.1.3.13
   dTDP-4-dehydro-6-deoxy-alpha-D-glucose(2-) → dTDP-4-dehydro-6-deoxy-L-mannose(2-)  (cytosol)
   MetaNetX MNXR74752

14. myristoyl-lipoteichoic acid synthesis (n=24), linked, N-acetylglucosamine substituted, EC 2.7.8.-
   Myristoyllipoteichoic acid (n=24), linked, unsubstituted + 24 UDP-N-acetyl-alpha-D-glucosamine(2-) ⇌ 24 H+ + Myristoyllipoteichoic acid (n=24), linked, N-acetyl-D-glucosamine + 24 UDP  (cytosol)
   Genes: A1YS_RS01920
   MetaNetX MNXR67455

15. palmitoyl-lipoteichoic acid synthesis (n=24), linked, N-acetylglucosamine substituted, EC 2.7.8.-
   Palmitoyllipoteichoic acid (n=24), linked, unsubstituted + 24 UDP-N-acetyl-alpha-D-glucosamine(2-) ⇌ 24 H+ + Palmitoyllipoteichoic acid (n=24), linked, N-acetyl-D-glucosamine + 24 UDP  (cytosol)
   Genes: A1YS_RS01920
   MetaNetX MNXR67454

16. stearoyl-lipoteichoic acid synthesis (n=24), linked, N-acetylglucosamine substituted, EC 2.7.8.-
   Stearoyllipoteichoic acid (n=24), linked, unsubstituted + 24 UDP-N-acetyl-alpha-D-glucosamine(2-) ⇌ 24 H+ + Stearoyllipoteichoic acid (n=24), linked, N-acetyl-D-glucosamine + 24 UDP  (cytosol)
   Genes: A1YS_RS01920
   MetaNetX MNXR67456

17. anteisopentadecanoyl-lipoteichoic acid synthesis (n=24), linked, N-acetylglucosamine substituted, EC 2.7.8.-
   Anteisopentadecanoyllipoteichoic acid (n=24), linked, unsubstituted + 24 UDP-N-acetyl-alpha-D-glucosamine(2-) ⇌ Anteisopentadecanoyllipoteichoic acid (n=24), linked, N-acetyl-D-glucosamine + 24 H+ + 24 UDP  (cytosol)
   Genes: A1YS_RS01920
   MetaNetX MNXR67461

18. anteisoheptadecanoyl-lipoteichoic acid synthesis (n=24), linked, N-acetylglucosamine substituted, EC 2.7.8.-
   Anteisoheptadecanoyllipoteichoic acid (n=24), linked, unsubstituted + 24 UDP-N-acetyl-alpha-D-glucosamine(2-) ⇌ Anteisoheptadecanoyllipoteichoic acid (n=24), linked, N-acetyl-D-glucosamine + 24 H+ + 24 UDP  (cytosol)
   Genes: A1YS_RS01920
   MetaNetX MNXR67458

19. isotetradecanoyl-lipoteichoic acid synthesis (n=24), linked, N-acetylglucosamine substituted, EC 2.7.8.-
   Isotetradecanoyllipoteichoic acid (n=24), linked, unsubstituted + 24 UDP-N-acetyl-alpha-D-glucosamine(2-) ⇌ 24 H+ + Isotetradecanoyllipoteichoic acid (n=24), linked, N-acetyl-D-glucosamine + 24 UDP  (cytosol)
   Genes: A1YS_RS01920
   MetaNetX MNXR67459

20. isopentadecanoyl-lipoteichoic acid synthesis (n=24), linked, N-acetylglucosamine substituted, EC 2.7.8.-
   Isopentadecanoyllipoteichoic acid (n=24), linked, unsubstituted + 24 UDP-N-acetyl-alpha-D-glucosamine(2-) ⇌ 24 H+ + Isopentadecanoyllipoteichoic acid (n=24), linked, N-acetyl-D-glucosamine + 24 UDP  (cytosol)
   Genes: A1YS_RS01920
   MetaNetX MNXR67460

21. isohexadecanoyl-lipoteichoic acid synthesis (n=24), linked, N-acetylglucosamine substituted, EC 2.7.8.-
   Isohexadecanoyllipoteichoic acid (n=24), linked, unsubstituted + 24 UDP-N-acetyl-alpha-D-glucosamine(2-) ⇌ 24 H+ + Isohexadecanoyllipoteichoic acid (n=24), linked, N-acetyl-D-glucosamine + 24 UDP  (cytosol)
   Genes: A1YS_RS01920
   MetaNetX MNXR67462

22. isoheptadecanoyl-lipoteichoic acid synthesis (n=24), linked, N-acetylglucosamine substituted, EC 2.7.8.-
   Isoheptadecanoyllipoteichoic acid (n=24), linked, unsubstituted + 24 UDP-N-acetyl-alpha-D-glucosamine(2-) ⇌ 24 H+ + Isoheptadecanoyllipoteichoic acid (n=24), linked, N-acetyl-D-glucosamine + 24 UDP  (cytosol)
   Genes: A1YS_RS01920
   MetaNetX MNXR67457

23. UDP-N-acetylenolpyruvoylglucosamine reductase, EC 1.1.1.158
   H+ + NADPH + UDP-N-acetyl-3-O-(1-carboxyvinyl)-D-glucosamine → NADP+ + UDP-N-acetylmuramate  (cytosol)
   Genes: WP_001016654.1 or A1YS_RS00625
   MetaNetX MNXR55988

24. UDP-N-acetylmuramoyl-L-alanine synthetase, EC 6.3.2.8
   L-alanine + ATP + UDP-N-acetylmuramate → ADP + H+ + phosphate + UDP-N-acetylmuramoyl-L-alanine  (cytosol)
   Genes: A1YS_RS20360 or (WP_000919226.1 or WP_000030923.1)
   MetaNetX MNXR55986

25. UDP-N-acetylmuramoyl-L-alanyl-D-glutamate synthetase, EC 6.3.2.9
   ATP + D-Glutamate + UDP-N-acetylmuramoyl-L-alanine → ADP + H+ + phosphate + UDP-N-acetylmuramoyl-L-alanyl-D-glutamate  (cytosol)
   Genes: A1YS_RS20375
   MetaNetX MNXR5205

26. UDP-N-acetylmuramoyl-L-alanyl-D-glutamate:L-lysine ligase
   ATP + L-lysine + UDP-N-acetylmuramoyl-L-alanyl-D-glutamate ⇌ ADP + H+ + phosphate + UDP-N-acetylmuramoyl-L-alanyl-alpha-D-glutamyl-L-lysine  (cytosol)
   Genes: A1YS_RS06405 or WP_000192752.1

27. UDP-N-acetylmuramoyl-L-alanyl-D-glutamyl-meso-2,6-diaminopimelate synthetase, EC 6.3.2.13
   meso-2,6-Diaminoheptanedioate + ATP + UDP-N-acetylmuramoyl-L-alanyl-D-glutamate → ADP + H+ + phosphate + UDP-N-acetylmuramoyl-L-alanyl-D-gamma-glutamyl-meso-2,6-diaminopimelate  (cytosol)
   Genes: A1YS_RS20390
   MetaNetX MNXR5186

28. UDP-N-acetylmuramoyl-L-alanyl-D-glutamyl-meso-2,6-diaminopimeloyl-D-alanyl-D-alanine synthetase, EC 6.3.2.15
   D-Alanyl-D-alanine + ATP + UDP-N-acetylmuramoyl-L-alanyl-D-gamma-glutamyl-meso-2,6-diaminopimelate → ADP + H+ + phosphate + UDP-N-acetylmuramoyl-L-alanyl-D-glutamyl-meso-2,6-diaminopimeloyl-D-alanyl-D-alanine  (cytosol)
   MetaNetX MNXR5251

29. phospho-N-acetylmuramoyl-pentapeptide-transferase (meso-2,6-diaminopimelate), EC 2.7.8.13
   Undecaprenyl phosphate + UDP-N-acetylmuramoyl-L-alanyl-D-glutamyl-meso-2,6-diaminopimeloyl-D-alanyl-D-alanine → Undecaprenyl-diphospho-N-acetylmuramoyl-L-alanyl-D-glutamyl-meso-2,6-diaminopimeloyl-D-alanyl-D-alanine + UMP  (cytosol)
   Genes: A1YS_RS20380 or WP_000964134.1
   MetaNetX MNXR4101

30. UDP-N-acetylglucosamine-N-acetylmuramyl-(pentapeptide)pyrophosphoryl-undecaprenol N-acetylglucosamine transferase, EC 2.4.1.227
   UDP-N-acetyl-alpha-D-glucosamine(2-) + Undecaprenyl-diphospho-N-acetylmuramoyl-L-alanyl-D-glutamyl-meso-2,6-diaminopimeloyl-D-alanyl-D-alanine → H+ + Undecaprenyl-diphospho-N-acetylmuramoyl-(N-acetylglucosamine)-L-ala-D-glu-meso-2,6-diaminopimeloyl-D-ala-D-ala + UDP  (cytosol)
   Genes: WP_000016564.1 or A1YS_RS20365
   MetaNetX MNXR55985

31. glutamine synthetase (uaagmda), EC 6.3.1.2
   ATP + Ammonium + Undecaprenyl-diphospho-N-acetylmuramoyl-(N-acetylglucosamine)-L-ala-D-glu-meso-2,6-diaminopimeloyl-D-ala-D-ala → ADP + H+ + phosphate + Undecaprenyl-diphospho-N-acetylmuramoyl-(N-acetylglucosamine)-L-alanyl-D-glutaminyl-meso-2,6-diaminopimeloyl-D-alanyl-D-alanine  (cytosol)
   Genes: A1YS_RS01375
   MetaNetX MNXR83021

32. Peptidoglycan subunit synthesis
   Peptidoglycan polymer (n-1 subunits) + H+ + Undecaprenyl-diphospho-N-acetylmuramoyl-(N-acetylglucosamine)-L-ala-D-glu-meso-2,6-diaminopimeloyl-D-ala-D-ala → Peptidoglycan polymer (n subunits) + CO2 + Undecaprenyl diphosphate  (cytosol)
   Genes: A1YS_RS20060 or A1YS_RS03915
   MetaNetX MNXR67415

33. undecaprenyl-diphosphatase, EC 3.6.1.27
   H2O + Undecaprenyl diphosphate → H+ + phosphate + Undecaprenyl phosphate  (cytosol)
   Genes: WP_000892317.1 or A1YS_RS05495 or WP_001305111.1
   MetaNetX MNXR55989

34. UDP-N-acetylglucosamine:undecaprenylphosphate N-acetylglucosamine -1-phosphate transferase, EC 2.7.8.33
   UDP-N-acetyl-alpha-D-glucosamine(2-) + Undecaprenyl phosphate → UMP + Undecaprenyl diphospho N-acetyl-glucosamine  (cytosol)
   Genes: A1YS_RS01920
   MetaNetX MNXR81467

35. phospho-N-acetylmuramoyl-pentapeptide-transferase (gamma-glutamate), EC 2.7.8.13
   UDP-N-acetylmuramoyl-L-alanyl-gamma-D-glutamyl-L-lysyl-D-alanyl-D-alanine + Undecaprenyl phosphate → Undecaprenyl-diphospho-N-acetylmuramoyl-L-alanyl-gamma-D-glutamyl-L-lysyl-D-alanyl-D-alanine + UMP  (cytosol)
   Genes: A1YS_RS20380 or WP_000964134.1
   MetaNetX MNXR55822

36. UDP-N-acetylglucosamine-N-acetylmuramyl-(pentapeptide)pyrophosphoryl-undecaprenol N-acetylglucosamine transferase, EC 2.4.1.227
   Undecaprenyl-diphospho-N-acetylmuramoyl-L-alanyl-gamma-D-glutamyl-L-lysyl-D-alanyl-D-alanine + UDP-N-acetyl-alpha-D-glucosamine(2-) → H+ + Undecaprenyl-diphospho-N-acetylmuramoyl-(N-acetylglucosamine)-L-alanyl-gamma-D-glutamyl-L-lysyl-D-alanyl-D-alanine + UDP  (cytosol)
   Genes: WP_000016564.1 or A1YS_RS20365
   MetaNetX MNXR55984

37. glutamine synthetase (uaaGgla), EC 6.3.1.2
   ATP + Ammonium + Undecaprenyl-diphospho-N-acetylmuramoyl-(N-acetylglucosamine)-L-alanyl-gamma-D-glutamyl-L-lysyl-D-alanyl-D-alanine → ADP + H+ + phosphate + Undecaprenyl-diphospho-N-acetylmuramoyl-(N-acetylglucosamine)-L-alanyl-D-isoglutaminyl-L-lysyl-D-alanyl-D-alanine  (cytosol)
   Genes: A1YS_RS01375
   MetaNetX MNXR83020

38. Undecaprenyl diphosphate synthase, EC 2.5.1.31
   Farnesyl diphosphate + 8 Isopentenyl diphosphate → 8 Diphosphate + Undecaprenyl diphosphate  (cytosol)
   Genes: A1YS_RS19940
   MetaNetX MNXR55990

39. URFGTT, EC 2.1.1.-
   2-Octaprenyl-6-methoxy-1,4-benzoquinone + S-Adenosyl-L-methionine → 2-Octaprenyl-3-methyl-6-methoxy-1,4-benzoquinone + S-Adenosyl-L-homocysteine + H+  (cytosol)
   Genes: 1182721.3.4505_13.peg
   MetaNetX MNXR56039

Genes: A1YS_RS01920, A1YS_RS06405, WP_000192752.1, A1YS_RS20380, WP_000964134.1, A1YS_RS08440, A1YS_RS08445, WP_000372364.1, WP_000423742.1, A1YS_RS15155, A1YS_RS04025, 1182721.3.4386_5_4.peg, A1YS_RS01375, WP_001272796.1, A1YS_RS22585, A1YS_RS15360, A1YS_RS05485, A1YS_RS20060, A1YS_RS03915, 1182721.3.3790_3.peg, A1YS_RS01890, A1YS_RS01885, A1YS_RS20390, WP_000016564.1, A1YS_RS20365, A1YS_RS20375, A1YS_RS20360, WP_000919226.1, WP_000030923.1, WP_001016654.1, A1YS_RS00625, WP_000892317.1, A1YS_RS05495, WP_001305111.1, A1YS_RS19940, 1182721.3.4505_13.peg